Transport, Outer Membrane in an organism or community that the file does not name
Subsystem of B_animalis_subsp_lactis_BL_04 (behzadk/ParaGEM), a genome-scale metabolic model of an organism or community that the file does not name. It holds 7 reactions.
The model file names no subsystems; reactions are grouped by the subsystem or pathway that their identifiers have in BiGG, VMH, KEGG or MetaCyc, so a group may be only a fragment of its pathway.

- 1,4-alpha-D-glucan [extracellular space] -> 1,4-alpha-D-glucan [periplasm]. 1,4-alpha-D-glucan transport via diffusion (extracellular to periplasm) irreversible (EC 2.4.1.161), no gene assigned.
- Choline sulfate [extracellular space] <-> Choline sulfate [periplasm]. CHOLS LPAREN ex RPAREN, no gene assigned.
- Guanine [extracellular space] <-> Guanine [periplasm]. Guanine transport via diffusion (extracellular to periplasm), no gene assigned.
- Hexadecanoate (n-C16:0) [extracellular space] -> Hexadecanoate (n-C16:0) [periplasm]. Hexadecanoate transport via facilitated irreversible diffusion (extracellular to periplasm), no gene assigned.
- Isobutyrate [extracellular space] <-> Isobutyrate [periplasm]. Isobutyrate transport via diffusion (extracellular to periplasm), no gene assigned.
- H+ [periplasm] + Salmochelin-S4-Fe-III [extracellular space] -> H+ [cytosol] + Salmochelin-S4-Fe-III [periplasm]. Salmochelin S4 Fe III transport via ton system extracellular, no gene assigned.
- Tetradecanoate (n-C14:0) [extracellular space] -> Tetradecanoate (n-C14:0) [periplasm]. Tetradecanoate transport via facilitated irreversible diffusion (extracellular to periplasm), no gene assigned.